A KEGG organism pathway
Organism: Ipomoea triloba (trilobed morning glory) (Eukaryotes > Plants > Eudicots > Morning-glory family) (part 1 of 13)
Projected from a reference pathway through KEGG orthologs, so not all of it need apply to this organism.

Reaction sequence 1:
1) Acetyl-[acyl-carrier protein] + Malonyl-[acyl-carrier protein] <=> Acetoacetyl-[acp]. Acetyl-[acyl-carrier protein] + Malonyl-[acyl-carrier protein] <=> Acetoacetyl-[acp] + CO2 + Acyl-carrier protein (R04355, EC 2.3.1.179). Catalysed by 3-oxoacyl-[acyl-carrier-protein] synthase II: 115995644, 115997338, 115999805, 116000088, 116007361, 116022770, 116024855, 116028523, 116032806, 116032868.
2) Acetoacetyl-[acp] <=> (3R)-3-Hydroxybutanoyl-[acyl-carrier protein]. (3R)-3-Hydroxybutanoyl-[acyl-carrier protein] + NADP+ <=> Acetoacetyl-[acp] + NADPH + H+ (R04533, EC 1.1.1.100). Catalysed by 3-oxoacyl-[acyl-carrier protein] reductase: 116011767, 116028298, 116028774, 116032828.
3) (3R)-3-Hydroxybutanoyl-[acyl-carrier protein] <=> But-2-enoyl-[acyl-carrier protein]. (3R)-3-Hydroxybutanoyl-[acyl-carrier protein] <=> But-2-enoyl-[acyl-carrier protein] + H2O (R04428, EC 4.2.1.59). Catalysed by 3-hydroxyacyl-[acyl-carrier-protein] dehydratase: 116028634.
4) But-2-enoyl-[acyl-carrier protein] <=> Butyryl-[acp]. Butyryl-[acp] + NAD+ <=> But-2-enoyl-[acyl-carrier protein] + NADH + H+ (R04429, EC 1.3.1.9). Catalysed by enoyl-[acyl-carrier protein] reductase I: 116004396, 116006824. Alternatively: Butyryl-[acp] + NADP+ <=> But-2-enoyl-[acyl-carrier protein] + NADPH + H+ (R04430, EC 1.3.1.10, 1.3.1.-). Catalysed by enoyl-[acyl-carrier protein] reductase I: 116004396, 116006824; mitochondrial enoyl-[acyl-carrier protein] reductase / trans-2-enoyl-CoA reductase: 116015431.
5) Butyryl-[acp] + Malonyl-[acyl-carrier protein] <=> 3-Oxohexanoyl-[acp]. Butyryl-[acp] + Malonyl-[acyl-carrier protein] <=> 3-Oxohexanoyl-[acp] + CO2 + Acyl-carrier protein (R04952, EC 2.3.1.179). Catalysed by 3-oxoacyl-[acyl-carrier-protein] synthase II: 115995644, 115997338, 115999805, 116000088, 116007361, 116022770, 116024855, 116028523, 116032806, 116032868.
6) 3-Oxohexanoyl-[acp] <=> (3R)-3-Hydroxyhexanoyl-[acyl-carrier protein]. (3R)-3-Hydroxyhexanoyl-[acyl-carrier protein] + NADP+ <=> 3-Oxohexanoyl-[acp] + NADPH + H+ (R04953, EC 1.1.1.100). Catalysed by 3-oxoacyl-[acyl-carrier protein] reductase: 116011767, 116028298, 116028774, 116032828.
7) (3R)-3-Hydroxyhexanoyl-[acyl-carrier protein] <=> trans-Hex-2-enoyl-[acp]. (3R)-3-Hydroxyhexanoyl-[acyl-carrier protein] <=> trans-Hex-2-enoyl-[acp] + H2O (R04954, EC 4.2.1.59). Catalysed by 3-hydroxyacyl-[acyl-carrier-protein] dehydratase: 116028634.
8) trans-Hex-2-enoyl-[acp] <=> Hexanoyl-[acp]. Hexanoyl-[acp] + NAD+ <=> trans-Hex-2-enoyl-[acp] + NADH + H+ (R04955, EC 1.3.1.9). Catalysed by enoyl-[acyl-carrier protein] reductase I: 116004396, 116006824. Alternatively: Hexanoyl-[acp] + NADP+ <=> trans-Hex-2-enoyl-[acp] + NADPH + H+ (R04956, EC 1.3.1.10, 1.3.1.-). Catalysed by enoyl-[acyl-carrier protein] reductase I: 116004396, 116006824; mitochondrial enoyl-[acyl-carrier protein] reductase / trans-2-enoyl-CoA reductase: 116015431.
9) Hexanoyl-[acp] + Malonyl-[acyl-carrier protein] <=> 3-Oxooctanoyl-[acp]. Hexanoyl-[acp] + Malonyl-[acyl-carrier protein] <=> 3-Oxooctanoyl-[acp] + CO2 + Acyl-carrier protein (R04957, EC 2.3.1.179). Catalysed by 3-oxoacyl-[acyl-carrier-protein] synthase II: 115995644, 115997338, 115999805, 116000088, 116007361, 116022770, 116024855, 116028523, 116032806, 116032868.
10) 3-Oxooctanoyl-[acp] <=> (3R)-3-Hydroxyoctanoyl-[acyl-carrier protein]. (3R)-3-Hydroxyoctanoyl-[acyl-carrier protein] + NADP+ <=> 3-Oxooctanoyl-[acp] + NADPH + H+ (R04536, EC 1.1.1.100). Catalysed by 3-oxoacyl-[acyl-carrier protein] reductase: 116011767, 116028298, 116028774, 116032828.
11) (3R)-3-Hydroxyoctanoyl-[acyl-carrier protein] <=> trans-Oct-2-enoyl-[acp]. (3R)-3-Hydroxyoctanoyl-[acyl-carrier protein] <=> trans-Oct-2-enoyl-[acp] + H2O (R04537, EC 4.2.1.59). Catalysed by 3-hydroxyacyl-[acyl-carrier-protein] dehydratase: 116028634.
12) trans-Oct-2-enoyl-[acp] <=> Octanoyl-[acp]. Octanoyl-[acp] + NAD+ <=> trans-Oct-2-enoyl-[acp] + NADH + H+ (R04958, EC 1.3.1.9). Catalysed by enoyl-[acyl-carrier protein] reductase I: 116004396, 116006824. Alternatively: Octanoyl-[acp] + NADP+ <=> trans-Oct-2-enoyl-[acp] + NADPH + H+ (R04959, EC 1.3.1.10, 1.3.1.-). Catalysed by enoyl-[acyl-carrier protein] reductase I: 116004396, 116006824; mitochondrial enoyl-[acyl-carrier protein] reductase / trans-2-enoyl-CoA reductase: 116015431.
13) Octanoyl-[acp] + Malonyl-[acyl-carrier protein] <=> 3-Oxodecanoyl-[acp]. Octanoyl-[acp] + Malonyl-[acyl-carrier protein] <=> 3-Oxodecanoyl-[acp] + CO2 + Acyl-carrier protein (R04960, EC 2.3.1.179). Catalysed by 3-oxoacyl-[acyl-carrier-protein] synthase II: 115995644, 115997338, 115999805, 116000088, 116007361, 116022770, 116024855, 116028523, 116032806, 116032868.
14) 3-Oxodecanoyl-[acp] <=> (3R)-3-Hydroxydecanoyl-[acyl-carrier protein]. (3R)-3-Hydroxydecanoyl-[acyl-carrier protein] + NADP+ <=> 3-Oxodecanoyl-[acp] + NADPH (R04534, EC 1.1.1.100). Catalysed by 3-oxoacyl-[acyl-carrier protein] reductase: 116011767, 116028298, 116028774, 116032828.
15) (3R)-3-Hydroxydecanoyl-[acyl-carrier protein] <=> trans-Dec-2-enoyl-[acp]. (3R)-3-Hydroxydecanoyl-[acyl-carrier protein] <=> trans-Dec-2-enoyl-[acp] + H2O (R04535, EC 4.2.1.59). Catalysed by 3-hydroxyacyl-[acyl-carrier-protein] dehydratase: 116028634.
16) trans-Dec-2-enoyl-[acp] <=> Decanoyl-[acp]. Decanoyl-[acp] + NAD+ <=> trans-Dec-2-enoyl-[acp] + NADH + H+ (R04961, EC 1.3.1.9). Catalysed by enoyl-[acyl-carrier protein] reductase I: 116004396, 116006824. Alternatively: Decanoyl-[acp] + NADP+ <=> trans-Dec-2-enoyl-[acp] + NADPH + H+ (R04962, EC 1.3.1.10, 1.3.1.-). Catalysed by enoyl-[acyl-carrier protein] reductase I: 116004396, 116006824; mitochondrial enoyl-[acyl-carrier protein] reductase / trans-2-enoyl-CoA reductase: 116015431.
17) Decanoyl-[acp] + Malonyl-[acyl-carrier protein] <=> 3-Oxododecanoyl-[acp]. Decanoyl-[acp] + Malonyl-[acyl-carrier protein] <=> 3-Oxododecanoyl-[acp] + CO2 + Acyl-carrier protein (R04963, EC 2.3.1.179). Catalysed by 3-oxoacyl-[acyl-carrier-protein] synthase II: 115995644, 115997338, 115999805, 116000088, 116007361, 116022770, 116024855, 116028523, 116032806, 116032868.
18) 3-Oxododecanoyl-[acp] <=> (3R)-3-Hydroxydodecanoyl-[acyl-carrier protein]. (3R)-3-Hydroxydodecanoyl-[acyl-carrier protein] + NADP+ <=> 3-Oxododecanoyl-[acp] + NADPH + H+ (R04964, EC 1.1.1.100). Catalysed by 3-oxoacyl-[acyl-carrier protein] reductase: 116011767, 116028298, 116028774, 116032828.
19) (3R)-3-Hydroxydodecanoyl-[acyl-carrier protein] <=> trans-Dodec-2-enoyl-[acp]. (3R)-3-Hydroxydodecanoyl-[acyl-carrier protein] <=> trans-Dodec-2-enoyl-[acp] + H2O (R04965, EC 4.2.1.59). Catalysed by 3-hydroxyacyl-[acyl-carrier-protein] dehydratase: 116028634.
20) trans-Dodec-2-enoyl-[acp] <=> Dodecanoyl-[acyl-carrier protein]. Dodecanoyl-[acyl-carrier protein] + NAD+ <=> trans-Dodec-2-enoyl-[acp] + NADH + H+ (R04724, EC 1.3.1.9). Catalysed by enoyl-[acyl-carrier protein] reductase I: 116004396, 116006824. Alternatively: Dodecanoyl-[acyl-carrier protein] + NADP+ <=> trans-Dodec-2-enoyl-[acp] + NADPH + H+ (R04725, EC 1.3.1.10, 1.3.1.-). Catalysed by enoyl-[acyl-carrier protein] reductase I: 116004396, 116006824; mitochondrial enoyl-[acyl-carrier protein] reductase / trans-2-enoyl-CoA reductase: 116015431.
21) Dodecanoyl-[acyl-carrier protein] + Malonyl-[acyl-carrier protein] <=> 3-Oxotetradecanoyl-[acp]. Dodecanoyl-[acyl-carrier protein] + Malonyl-[acyl-carrier protein] <=> 3-Oxotetradecanoyl-[acp] + CO2 + Acyl-carrier protein (R04726, EC 2.3.1.179). Catalysed by 3-oxoacyl-[acyl-carrier-protein] synthase II: 115995644, 115997338, 115999805, 116000088, 116007361, 116022770, 116024855, 116028523, 116032806, 116032868.
22) 3-Oxotetradecanoyl-[acp] <=> (3R)-3-Hydroxytetradecanoyl-[acyl-carrier protein]. (3R)-3-Hydroxytetradecanoyl-[acyl-carrier protein] + NADP+ <=> 3-Oxotetradecanoyl-[acp] + NADPH + H+ (R04566, EC 1.1.1.100). Catalysed by 3-oxoacyl-[acyl-carrier protein] reductase: 116011767, 116028298, 116028774, 116032828.
23) (3R)-3-Hydroxytetradecanoyl-[acyl-carrier protein] <=> trans-Tetradec-2-enoyl-[acp]. (3R)-3-Hydroxytetradecanoyl-[acyl-carrier protein] <=> trans-Tetradec-2-enoyl-[acp] + H2O (R04568, EC 4.2.1.59). Catalysed by 3-hydroxyacyl-[acyl-carrier-protein] dehydratase: 116028634.
24) trans-Tetradec-2-enoyl-[acp] <=> Tetradecanoyl-[acp]. Tetradecanoyl-[acp] + NAD+ <=> trans-Tetradec-2-enoyl-[acp] + NADH + H+ (R04966, EC 1.3.1.9). Catalysed by enoyl-[acyl-carrier protein] reductase I: 116004396, 116006824. Alternatively: Tetradecanoyl-[acp] + NADP+ <=> trans-Tetradec-2-enoyl-[acp] + NADPH + H+ (R04967, EC 1.3.1.10, 1.3.1.-). Catalysed by enoyl-[acyl-carrier protein] reductase I: 116004396, 116006824; mitochondrial enoyl-[acyl-carrier protein] reductase / trans-2-enoyl-CoA reductase: 116015431.
25) Tetradecanoyl-[acp] + Malonyl-[acyl-carrier protein] <=> 3-Oxohexadecanoyl-[acp]. Tetradecanoyl-[acp] + Malonyl-[acyl-carrier protein] <=> 3-Oxohexadecanoyl-[acp] + CO2 + Acyl-carrier protein (R04968, EC 2.3.1.179). Catalysed by 3-oxoacyl-[acyl-carrier-protein] synthase II: 115995644, 115997338, 115999805, 116000088, 116007361, 116022770, 116024855, 116028523, 116032806, 116032868.
26) 3-Oxohexadecanoyl-[acp] <=> (3R)-3-Hydroxypalmitoyl-[acyl-carrier protein]. (3R)-3-Hydroxypalmitoyl-[acyl-carrier protein] + NADP+ <=> 3-Oxohexadecanoyl-[acp] + NADPH + H+ (R04543, EC 1.1.1.100). Catalysed by 3-oxoacyl-[acyl-carrier protein] reductase: 116011767, 116028298, 116028774, 116032828.
27) (3R)-3-Hydroxypalmitoyl-[acyl-carrier protein] <=> trans-Hexadec-2-enoyl-[acp]. (3R)-3-Hydroxypalmitoyl-[acyl-carrier protein] <=> trans-Hexadec-2-enoyl-[acp] + H2O (R04544, EC 4.2.1.59). Catalysed by 3-hydroxyacyl-[acyl-carrier-protein] dehydratase: 116028634.
28) trans-Hexadec-2-enoyl-[acp] <=> Hexadecanoyl-[acp]. Hexadecanoyl-[acp] + NAD+ <=> trans-Hexadec-2-enoyl-[acp] + NADH + H+ (R04969, EC 1.3.1.9). Catalysed by enoyl-[acyl-carrier protein] reductase I: 116004396, 116006824. Alternatively: Hexadecanoyl-[acp] + NADP+ <=> trans-Hexadec-2-enoyl-[acp] + NADPH + H+ (R04970, EC 1.3.1.10, 1.3.1.-). Catalysed by enoyl-[acyl-carrier protein] reductase I: 116004396, 116006824; mitochondrial enoyl-[acyl-carrier protein] reductase / trans-2-enoyl-CoA reductase: 116015431.

Reaction sequence 2:
1) Palmitoyl-CoA <=> trans-Hexadec-2-enoyl-CoA. Palmitoyl-CoA + FAD <=> trans-Hexadec-2-enoyl-CoA + FADH2 (R01279, EC 1.3.3.6, 1.3.8.7). Catalysed by acyl-CoA oxidase: 115998716, 116007505, 116009892, 116010322, 116013420, 116013746, 116025138, 116025172, 116027515, 116030062; acyl-CoA dehydrogenase: 115996726.
2) trans-Hexadec-2-enoyl-CoA <=> (S)-3-Hydroxyhexadecanoyl-CoA. (S)-3-Hydroxyhexadecanoyl-CoA <=> trans-Hexadec-2-enoyl-CoA + H2O (R04738, EC 4.2.1.17). Catalysed by enoyl-CoA hydratase: 116016336; enoyl-CoA hydratase/3-hydroxyacyl-CoA dehydrogenase: 115999262, 116006198, 116007123, 116007124, 116016572, 116031040.
3) (S)-3-Hydroxyhexadecanoyl-CoA <=> 3-Oxopalmitoyl-CoA. (S)-3-Hydroxyhexadecanoyl-CoA + NAD+ <=> 3-Oxopalmitoyl-CoA + NADH + H+ (R04737, EC 1.1.1.211, 1.1.1.35). Catalysed by enoyl-CoA hydratase/3-hydroxyacyl-CoA dehydrogenase: 115999262, 116006198, 116007123, 116007124, 116016572, 116031040.
4) 3-Oxopalmitoyl-CoA <=> Tetradecanoyl-CoA + Acetyl-CoA. Tetradecanoyl-CoA + Acetyl-CoA <=> CoA + 3-Oxopalmitoyl-CoA (R03991, EC 2.3.1.16). Catalysed by acetyl-CoA acyltransferase 1: 116002500, 116016926.
5) Tetradecanoyl-CoA <=> trans-Tetradec-2-enoyl-CoA. Tetradecanoyl-CoA + FAD <=> trans-Tetradec-2-enoyl-CoA + FADH2 (R03990, EC 1.3.3.6, 1.3.8.7). Catalysed by acyl-CoA oxidase: 115998716, 116007505, 116009892, 116010322, 116013420, 116013746, 116025138, 116025172, 116027515, 116030062; acyl-CoA dehydrogenase: 115996726.
6) trans-Tetradec-2-enoyl-CoA <=> (S)-3-Hydroxytetradecanoyl-CoA. (S)-3-Hydroxytetradecanoyl-CoA <=> trans-Tetradec-2-enoyl-CoA + H2O (R04740, EC 4.2.1.17). Catalysed by enoyl-CoA hydratase: 116016336; enoyl-CoA hydratase/3-hydroxyacyl-CoA dehydrogenase: 115999262, 116006198, 116007123, 116007124, 116016572, 116031040.
7) (S)-3-Hydroxytetradecanoyl-CoA <=> 3-Oxotetradecanoyl-CoA. (S)-3-Hydroxytetradecanoyl-CoA + NAD+ <=> 3-Oxotetradecanoyl-CoA + NADH (R04739, EC 1.1.1.211, 1.1.1.35). Catalysed by enoyl-CoA hydratase/3-hydroxyacyl-CoA dehydrogenase: 115999262, 116006198, 116007123, 116007124, 116016572, 116031040.
8) 3-Oxotetradecanoyl-CoA <=> Lauroyl-CoA + Acetyl-CoA. Lauroyl-CoA + Acetyl-CoA <=> CoA + 3-Oxotetradecanoyl-CoA (R03858, EC 2.3.1.16). Catalysed by acetyl-CoA acyltransferase 1: 116002500, 116016926.
9) Lauroyl-CoA <=> 2-trans-Dodecenoyl-CoA. Lauroyl-CoA + FAD <=> 2-trans-Dodecenoyl-CoA + FADH2 (R03857, EC 1.3.3.6, 1.3.8.7). Catalysed by acyl-CoA oxidase: 115998716, 116007505, 116009892, 116010322, 116013420, 116013746, 116025138, 116025172, 116027515, 116030062; acyl-CoA dehydrogenase: 115996726.
10) 2-trans-Dodecenoyl-CoA <=> (S)-3-Hydroxydodecanoyl-CoA. (S)-3-Hydroxydodecanoyl-CoA <=> 2-trans-Dodecenoyl-CoA + H2O (R04170, EC 4.2.1.17). Catalysed by enoyl-CoA hydratase: 116016336; enoyl-CoA hydratase/3-hydroxyacyl-CoA dehydrogenase: 115999262, 116006198, 116007123, 116007124, 116016572, 116031040.
11) (S)-3-Hydroxydodecanoyl-CoA <=> 3-Oxododecanoyl-CoA. (S)-3-Hydroxydodecanoyl-CoA + NAD+ <=> 3-Oxododecanoyl-CoA + NADH + H+ (R04741, EC 1.1.1.211, 1.1.1.35). Catalysed by enoyl-CoA hydratase/3-hydroxyacyl-CoA dehydrogenase: 115999262, 116006198, 116007123, 116007124, 116016572, 116031040.
12) 3-Oxododecanoyl-CoA <=> Decanoyl-CoA + Acetyl-CoA. Decanoyl-CoA + Acetyl-CoA <=> CoA + 3-Oxododecanoyl-CoA (R04742, EC 2.3.1.16). Catalysed by acetyl-CoA acyltransferase 1: 116002500, 116016926.
13) Decanoyl-CoA <=> trans-Dec-2-enoyl-CoA. Decanoyl-CoA + FAD <=> trans-Dec-2-enoyl-CoA + FADH2 (R04754, EC 1.3.3.6, 1.3.8.7). Catalysed by acyl-CoA oxidase: 115998716, 116007505, 116009892, 116010322, 116013420, 116013746, 116025138, 116025172, 116027515, 116030062; acyl-CoA dehydrogenase: 115996726.
14) trans-Dec-2-enoyl-CoA <=> (S)-Hydroxydecanoyl-CoA. (S)-Hydroxydecanoyl-CoA <=> trans-Dec-2-enoyl-CoA + H2O (R04744, EC 4.2.1.17). Catalysed by enoyl-CoA hydratase: 116016336; enoyl-CoA hydratase/3-hydroxyacyl-CoA dehydrogenase: 115999262, 116006198, 116007123, 116007124, 116016572, 116031040.
15) (S)-Hydroxydecanoyl-CoA <=> 3-Oxodecanoyl-CoA. (S)-Hydroxydecanoyl-CoA + NAD+ <=> 3-Oxodecanoyl-CoA + NADH + H+ (R04743, EC 1.1.1.211, 1.1.1.35). Catalysed by enoyl-CoA hydratase/3-hydroxyacyl-CoA dehydrogenase: 115999262, 116006198, 116007123, 116007124, 116016572, 116031040.
16) 3-Oxodecanoyl-CoA <=> Octanoyl-CoA + Acetyl-CoA. Octanoyl-CoA + Acetyl-CoA <=> CoA + 3-Oxodecanoyl-CoA (R03778, EC 2.3.1.16). Catalysed by acetyl-CoA acyltransferase 1: 116002500, 116016926.
17) Octanoyl-CoA <=> trans-Oct-2-enoyl-CoA. Octanoyl-CoA + FAD <=> trans-Oct-2-enoyl-CoA + FADH2 (R03777, EC 1.3.3.6, 1.3.8.7). Catalysed by acyl-CoA oxidase: 115998716, 116007505, 116009892, 116010322, 116013420, 116013746, 116025138, 116025172, 116027515, 116030062; acyl-CoA dehydrogenase: 115996726.
18) trans-Oct-2-enoyl-CoA <=> (S)-3-Hydroxyoctanoyl-CoA. (S)-3-Hydroxyoctanoyl-CoA <=> trans-Oct-2-enoyl-CoA + H2O (R04746, EC 4.2.1.17). Catalysed by enoyl-CoA hydratase: 116016336; enoyl-CoA hydratase/3-hydroxyacyl-CoA dehydrogenase: 115999262, 116006198, 116007123, 116007124, 116016572, 116031040.
19) (S)-3-Hydroxyoctanoyl-CoA <=> 3-Oxooctanoyl-CoA. (S)-3-Hydroxyoctanoyl-CoA + NAD+ <=> 3-Oxooctanoyl-CoA + NADH + H+ (R04745, EC 1.1.1.211, 1.1.1.35). Catalysed by enoyl-CoA hydratase/3-hydroxyacyl-CoA dehydrogenase: 115999262, 116006198, 116007123, 116007124, 116016572, 116031040.
20) 3-Oxooctanoyl-CoA <=> Hexanoyl-CoA + Acetyl-CoA. Hexanoyl-CoA + Acetyl-CoA <=> CoA + 3-Oxooctanoyl-CoA (R04747, EC 2.3.1.16). Catalysed by acetyl-CoA acyltransferase 1: 116002500, 116016926.
21) Hexanoyl-CoA <=> trans-Hex-2-enoyl-CoA. Hexanoyl-CoA + FAD <=> trans-Hex-2-enoyl-CoA + FADH2 (R04751, EC 1.3.3.6, 1.3.8.7). Catalysed by acyl-CoA oxidase: 115998716, 116007505, 116009892, 116010322, 116013420, 116013746, 116025138, 116025172, 116027515, 116030062; acyl-CoA dehydrogenase: 115996726.
22) trans-Hex-2-enoyl-CoA <=> (S)-Hydroxyhexanoyl-CoA. (S)-Hydroxyhexanoyl-CoA <=> trans-Hex-2-enoyl-CoA + H2O (R04749, EC 4.2.1.17). Catalysed by enoyl-CoA hydratase: 116016336; enoyl-CoA hydratase/3-hydroxyacyl-CoA dehydrogenase: 115999262, 116006198, 116007123, 116007124, 116016572, 116031040.
23) (S)-Hydroxyhexanoyl-CoA <=> 3-Oxohexanoyl-CoA. (S)-Hydroxyhexanoyl-CoA + NAD+ <=> 3-Oxohexanoyl-CoA + NADH + H+ (R04748, EC 1.1.1.211, 1.1.1.35). Catalysed by enoyl-CoA hydratase/3-hydroxyacyl-CoA dehydrogenase: 115999262, 116006198, 116007123, 116007124, 116016572, 116031040.
24) 3-Oxohexanoyl-CoA <=> Butanoyl-CoA + Acetyl-CoA. Acetyl-CoA + Butanoyl-CoA <=> CoA + 3-Oxohexanoyl-CoA (R01177, EC 2.3.1.16, 2.3.1.9). Catalysed by acetyl-CoA C-acetyltransferase: 115996356, 116006403, 116030936; acetyl-CoA acyltransferase 1: 116002500, 116016926.
25) Butanoyl-CoA <=> Crotonoyl-CoA. Butanoyl-CoA + FAD <=> FADH2 + Crotonoyl-CoA (R01175, EC 1.3.3.6, 1.3.8.7). Catalysed by acyl-CoA oxidase: 115998716, 116007505, 116009892, 116010322, 116013420, 116013746, 116025138, 116025172, 116027515, 116030062; acyl-CoA dehydrogenase: 115996726.
26) Crotonoyl-CoA <=> (S)-3-Hydroxybutanoyl-CoA. (S)-3-Hydroxybutanoyl-CoA <=> Crotonoyl-CoA + H2O (R03026, EC 4.2.1.17). Catalysed by enoyl-CoA hydratase: 116016336; enoyl-CoA hydratase/3-hydroxyacyl-CoA dehydrogenase: 115999262, 116006198, 116007123, 116007124, 116016572, 116031040.
27) (S)-3-Hydroxybutanoyl-CoA <=> Acetoacetyl-CoA. (S)-3-Hydroxybutanoyl-CoA + NAD+ <=> Acetoacetyl-CoA + NADH + H+ (R01975, EC 1.1.1.35). Catalysed by enoyl-CoA hydratase/3-hydroxyacyl-CoA dehydrogenase: 115999262, 116006198, 116007123, 116007124, 116016572, 116031040.
28) Acetoacetyl-CoA <=> Acetyl-CoA. 2 Acetyl-CoA <=> CoA + Acetoacetyl-CoA (R00238, EC 2.3.1.16, 2.3.1.9). Catalysed by acetyl-CoA C-acetyltransferase: 115996356, 116006403, 116030936; acetyl-CoA acyltransferase 1: 116002500, 116016926.

Reaction sequence 3 (genes listed for only part of it):
1) (S)-2,3-Epoxysqualene <=> Cycloartenol (R03200, EC 5.4.99.8). Catalysed by cycloartenol synthase: 115999025, 116013063, 116013826, 116013828, 116013829.
2) Cycloartenol <=> 24-Methylidenecycloartanol. Cycloartenol + S-Adenosyl-L-methionine <=> 24-Methylidenecycloartanol + S-Adenosyl-L-homocysteine (R07481, EC 2.1.1.41). Catalysed by sterol 24-C-methyltransferase: 115995625, 115997067.
3) 24-Methylidenecycloartanol <=> 3beta-Hydroxy-4beta,14alpha-dimethyl-9beta,19-cyclo-5alpha-ergost-24(24(1))-en-4alpha-carboxylate. 24-Methylidenecycloartanol + 6 Ferrocytochrome b5 + 3 Oxygen + 6 H+ <=> 3beta-Hydroxy-4beta,14alpha-dimethyl-9beta,19-cyclo-5alpha-ergost-24(24(1))-en-4alpha-carboxylate + 6 Ferricytochrome b5 + 4 H2O (R12377, EC 1.14.18.10). Catalysed by plant 4,4-dimethylsterol C-4alpha-methyl-monooxygenase: 116015051, 116029935, 116030447.
4) 3beta-Hydroxy-4beta,14alpha-dimethyl-9beta,19-cyclo-5alpha-ergost-24(24(1))-en-4alpha-carboxylate <=> Cycloeucalenone. 3beta-Hydroxy-4beta,14alpha-dimethyl-9beta,19-cyclo-5alpha-ergost-24(24(1))-en-4alpha-carboxylate + NAD+ <=> Cycloeucalenone + NADH + CO2 + H+ (R12371, EC 1.1.1.418). Catalysed by plant 3beta-hydroxysteroid-4alpha-carboxylate 3-dehydrogenase: 116017169, 116025787.
5) Cycloeucalenone <=> Cycloeucalenol. Reaction R12399. No gene is listed for this step.
6) Cycloeucalenol <=> Obtusifoliol (R03775, EC 5.5.1.9). Catalysed by cycloeucalenol cycloisomerase: 115998497.
7) Obtusifoliol <=> 4alpha-Methyl-5alpha-ergosta-8,14,24(28)-trien-3beta-ol. Obtusifoliol + 3 [Reduced NADPH---hemoprotein reductase] + 3 Oxygen <=> 4alpha-Methyl-5alpha-ergosta-8,14,24(28)-trien-3beta-ol + Formate + 3 [Oxidized NADPH---hemoprotein reductase] + 4 H2O (R05731, EC 1.14.14.154). Catalysed by sterol 14alpha-demethylase: 116002000.
8) 4alpha-Methyl-5alpha-ergosta-8,14,24(28)-trien-3beta-ol <=> 4alpha-Methylfecosterol. 4alpha-Methyl-5alpha-ergosta-8,14,24(28)-trien-3beta-ol + NADPH + H+ <=> 4alpha-Methylfecosterol + NADP+ (R07483, EC 1.3.1.70). Catalysed by Delta14-sterol reductase: 116030227.
9) 4alpha-Methylfecosterol <=> 24-Methylenelophenol (R07484, EC 5.3.3.5). Catalysed by cholestenol Delta-isomerase: 116024945.
10) 24-Methylenelophenol <=> 24-Ethylidenelophenol. S-Adenosyl-L-methionine + 24-Methylenelophenol <=> S-Adenosyl-L-homocysteine + 24-Ethylidenelophenol (R05776, EC 2.1.1.143). Catalysed by 24-methylenesterol C-methyltransferase: 115996133.
11) 24-Ethylidenelophenol <=> 4alpha-Carboxy-stigmasta-7,24(24(1))-dien-3beta-ol. 24-Ethylidenelophenol + 6 Ferrocytochrome b5 + 3 Oxygen + 6 H+ <=> 4alpha-Carboxy-stigmasta-7,24(24(1))-dien-3beta-ol + 6 Ferricytochrome b5 + 4 H2O (R12379, EC 1.14.18.11). Catalysed by plant 4alpha-monomethylsterol monooxygenase: 116017168, 116024961.
12) 4alpha-Carboxy-stigmasta-7,24(24(1))-dien-3beta-ol <=> Avenastenone. 4alpha-Carboxy-stigmasta-7,24(24(1))-dien-3beta-ol + NAD+ <=> Avenastenone + NADH + CO2 + H+ (R12376, EC 1.1.1.418). Catalysed by plant 3beta-hydroxysteroid-4alpha-carboxylate 3-dehydrogenase: 116017169, 116025787.
13) Avenastenone <=> Delta7-Avenasterol. Reaction R12401. No gene is listed for this step.
14) Delta7-Avenasterol <=> 5-Dehydroavenasterol. Delta7-Avenasterol + 2 Ferrocytochrome b5 + Oxygen + 2 H+ <=> 5-Dehydroavenasterol + 2 Ferricytochrome b5 + 2 H2O (R07486, EC 1.14.19.20). Catalysed by Delta7-sterol 5-desaturase: 116013608, 116023506.
15) 5-Dehydroavenasterol <=> Isofucosterol (R07487, EC 1.3.1.21). Catalysed by 7-dehydrocholesterol reductase: 116021708.
16) Isofucosterol <=> beta-Sitosterol. Isofucosterol + NADPH + H+ <=> beta-Sitosterol + NADP+ (R07488, EC 1.3.1.-). Catalysed by Delta24-sterol reductase: 116032587.
17) From the product of step 9: 24-Methylenelophenol <=> 3beta-Hydroxyergosta-7,24(24(1))-dien-4alpha-carboxylate. 24-Methylenelophenol + 6 Ferrocytochrome b5 + 3 Oxygen + 6 H+ <=> 3beta-Hydroxyergosta-7,24(24(1))-dien-4alpha-carboxylate + 6 Ferricytochrome b5 + 4 H2O (R12378, EC 1.14.18.11). Catalysed by plant 4alpha-monomethylsterol monooxygenase: 116017168, 116024961.
18) 3beta-Hydroxyergosta-7,24(24(1))-dien-4alpha-carboxylate <=> Episterone. 3beta-Hydroxyergosta-7,24(24(1))-dien-4alpha-carboxylate + NAD+ <=> Episterone + NADH + CO2 + H+ (R12375, EC 1.1.1.418). Catalysed by plant 3beta-hydroxysteroid-4alpha-carboxylate 3-dehydrogenase: 116017169, 116025787.
19) Episterone <=> Episterol. Reaction R12400. No gene is listed for this step.
20) Episterol <=> 5-Dehydroepisterol. Episterol + 2 Ferrocytochrome b5 + Oxygen + 2 H+ <=> 5-Dehydroepisterol + 2 Ferricytochrome b5 + 2 H2O (R07491, EC 1.14.19.20). Catalysed by Delta7-sterol 5-desaturase: 116013608, 116023506.
21) 5-Dehydroepisterol <=> 24-Methylenecholesterol (R07492, EC 1.3.1.21). Catalysed by 7-dehydrocholesterol reductase: 116021708.
22) 24-Methylenecholesterol <=> Campesterol. 24-Methylenecholesterol + NADPH + H+ <=> Campesterol + NADP+ (R07493, EC 1.3.1.-). Catalysed by Delta24-sterol reductase: 116032587.

Reaction sequence 4 (genes listed for only part of it):
1) (9Z,12Z,15Z)-Octadecatrienoic acid <=> 13(S)-HPOT. (9Z,12Z,15Z)-Octadecatrienoic acid + Oxygen <=> 13(S)-HPOT (R07869, EC 1.13.11.12). Catalysed by lipoxygenase: 115996574, 116004539, 116009747, 116016699, 116027205, 116027957.
2) 13(S)-HPOT <=> (9Z,15Z)-(13S)-12,13-Epoxyoctadeca-9,11,15-trienoic acid. 13(S)-HPOT <=> (9Z,15Z)-(13S)-12,13-Epoxyoctadeca-9,11,15-trienoic acid + H2O (R07863, EC 4.2.1.92). Catalysed by hydroperoxide dehydratase: 116005671, 116006412, 116007100, 116017143, 116023009, 116027745, 116032438, 116032526.
3) (9Z,15Z)-(13S)-12,13-Epoxyoctadeca-9,11,15-trienoic acid <=> (9S,13S,15Z)-12-Oxophyto-10,15-dienoate (R03402, EC 5.3.99.6). Catalysed by allene oxide cyclase: 116011942, 116019329.
4) (9S,13S,15Z)-12-Oxophyto-10,15-dienoate <=> (9S,13S,15Z)-12-Oxo-10,11-dihydrophyto-15-enoate. (9S,13S,15Z)-12-Oxo-10,11-dihydrophyto-15-enoate + NADP+ <=> (9S,13S,15Z)-12-Oxophyto-10,15-dienoate + NADPH + H+ (R03401, EC 1.3.1.42). Catalysed by 12-oxophytodienoic acid reductase: 116000905, 116003848, 116007798, 116011936, 116025057, 116025105, 116025892, 116026024.
5) (9S,13S,15Z)-12-Oxo-10,11-dihydrophyto-15-enoate <=> OPC8-CoA. ATP + (9S,13S,15Z)-12-Oxo-10,11-dihydrophyto-15-enoate + CoA <=> AMP + Diphosphate + OPC8-CoA (R07887, EC 6.2.1.-). Catalysed by OPC-8:0 CoA ligase 1: 115996295, 116025934.
6) OPC8-CoA <=> trans-2-Enoyl-OPC8-CoA. OPC8-CoA + FAD <=> trans-2-Enoyl-OPC8-CoA + FADH2 (R07888, EC 1.3.3.6). Catalysed by acyl-CoA oxidase: 115998716, 116007505, 116009892, 116010322, 116013420, 116013746, 116025138, 116025172, 116027515, 116030062.
7) trans-2-Enoyl-OPC8-CoA => 3-Oxo-OPC8-CoA. 3-Hydroxy-OPC8-CoA <=> trans-2-Enoyl-OPC8-CoA + H2O (R07889, EC 4.2.1.17). Catalysed by enoyl-CoA hydratase/3-hydroxyacyl-CoA dehydrogenase: 115999262, 116006198, 116007123, 116007124, 116016572, 116031040. Alternatively: 3-Hydroxy-OPC8-CoA + NAD+ <=> 3-Oxo-OPC8-CoA + NADH + H+ (R07890, EC 1.1.1.211, 1.1.1.35). Catalysed by enoyl-CoA hydratase/3-hydroxyacyl-CoA dehydrogenase: 115999262, 116006198, 116007123, 116007124, 116016572, 116031040.
8) 3-Oxo-OPC8-CoA <=> OPC6-CoA. OPC6-CoA + Acetyl-CoA <=> CoA + 3-Oxo-OPC8-CoA (R07891, EC 2.3.1.16). Catalysed by acetyl-CoA acyltransferase 1: 116002500, 116016926.
9) OPC6-CoA <=> trans-2-Enoyl-OPC6-CoA. OPC6-CoA + FAD <=> trans-2-Enoyl-OPC6-CoA + FADH2 (R07892, EC 1.3.3.6). Catalysed by acyl-CoA oxidase: 115998716, 116007505, 116009892, 116010322, 116013420, 116013746, 116025138, 116025172, 116027515, 116030062.
10) trans-2-Enoyl-OPC6-CoA => 3-Oxo-OPC6-CoA. 3-Hydroxy-OPC6-CoA <=> trans-2-Enoyl-OPC6-CoA + H2O (R07893, EC 4.2.1.17). Catalysed by enoyl-CoA hydratase/3-hydroxyacyl-CoA dehydrogenase: 115999262, 116006198, 116007123, 116007124, 116016572, 116031040. Alternatively: 3-Hydroxy-OPC6-CoA + NAD+ <=> 3-Oxo-OPC6-CoA + NADH + H+ (R07894, EC 1.1.1.211, 1.1.1.35). Catalysed by enoyl-CoA hydratase/3-hydroxyacyl-CoA dehydrogenase: 115999262, 116006198, 116007123, 116007124, 116016572, 116031040.
11) 3-Oxo-OPC6-CoA <=> OPC4-CoA. OPC4-CoA + Acetyl-CoA <=> CoA + 3-Oxo-OPC6-CoA (R07895, EC 2.3.1.16). Catalysed by acetyl-CoA acyltransferase 1: 116002500, 116016926.
12) OPC4-CoA <=> trans-2-Enoyl-OPC4-CoA. OPC4-CoA + FAD <=> trans-2-Enoyl-OPC4-CoA + FADH2 (R07896, EC 1.3.3.6). Catalysed by acyl-CoA oxidase: 115998716, 116007505, 116009892, 116010322, 116013420, 116013746, 116025138, 116025172, 116027515, 116030062.
13) trans-2-Enoyl-OPC4-CoA => 3-Oxo-OPC4-CoA. 3-Hydroxy-OPC4-CoA <=> trans-2-Enoyl-OPC4-CoA + H2O (R07897, EC 4.2.1.17). Catalysed by enoyl-CoA hydratase/3-hydroxyacyl-CoA dehydrogenase: 115999262, 116006198, 116007123, 116007124, 116016572, 116031040. Alternatively: 3-Hydroxy-OPC4-CoA + NAD+ <=> 3-Oxo-OPC4-CoA + NADH + H+ (R07898, EC 1.1.1.211, 1.1.1.35). Catalysed by enoyl-CoA hydratase/3-hydroxyacyl-CoA dehydrogenase: 115999262, 116006198, 116007123, 116007124, 116016572, 116031040.
14) 3-Oxo-OPC4-CoA <=> (+)-7-Isojasmonic acid CoA. (+)-7-Isojasmonic acid CoA + Acetyl-CoA <=> CoA + 3-Oxo-OPC4-CoA (R07899, EC 2.3.1.16). Catalysed by acetyl-CoA acyltransferase 1: 116002500, 116016926.
15) (+)-7-Isojasmonic acid CoA <=> (+)-7-Isojasmonic acid. Reaction R07902. No gene is listed for this step.

Reaction sequence 5:
1) Dolichyl phosphate <=> N-Acetyl-D-glucosaminyldiphosphodolichol. UDP-N-acetyl-alpha-D-glucosamine + Dolichyl phosphate <=> UMP + N-Acetyl-D-glucosaminyldiphosphodolichol (R05969, EC 2.7.8.15). Catalysed by UDP-N-acetylglucosamine--dolichyl-phosphate N-acetylglucosaminephosphotransferase: 116006019, 116030058, 116031865.
2) N-Acetyl-D-glucosaminyldiphosphodolichol <=> N,N'-Chitobiosyldiphosphodolichol. UDP-N-acetyl-D-glucosamine + N-Acetyl-D-glucosaminyldiphosphodolichol <=> UDP + N,N'-Chitobiosyldiphosphodolichol (R05970, EC 2.4.1.141). Catalysed by beta-1,4-N-acetylglucosaminyltransferase: 116004966, 116022606; beta-1,4-N-acetylglucosaminyltransferase: 116028835, 116031493.
3) N,N'-Chitobiosyldiphosphodolichol <=> (GlcNAc)2 (Man)1 (PP-Dol)1. GDP-D-mannose + N,N'-Chitobiosyldiphosphodolichol <=> GDP + G00003 (R05972, EC 2.4.1.142). Catalysed by beta-1,4-mannosyltransferase: 115997451.
4) (GlcNAc)2 (Man)1 (PP-Dol)1 <=> (GlcNAc)2 (Man)2 (PP-Dol)1. GDP-D-mannose + G00003 <=> GDP + G00004 (R05973, EC 2.4.1.132). Catalysed by alpha-1,3/alpha-1,6-mannosyltransferase: 116001603, 116032061.
5) (GlcNAc)2 (Man)2 (PP-Dol)1 <=> (GlcNAc)2 (Man)3 (PP-Dol)1. GDP-D-mannose + G00004 <=> GDP + G00005 (R06238, EC 2.4.1.257). Catalysed by alpha-1,3/alpha-1,6-mannosyltransferase: 116001603, 116032061.
6) (GlcNAc)2 (Man)3 (PP-Dol)1 <=> (GlcNAc)2 (Man)4 (PP-Dol)1. G00005 + GDP-D-mannose <=> G10526 + GDP (R06127, EC 2.4.1.131). Catalysed by alpha-1,2-mannosyltransferase: 115997903.
7) (GlcNAc)2 (Man)4 (PP-Dol)1 <=> (GlcNAc)2 (Man)5 (PP-Dol)1. G10526 + GDP-D-mannose <=> G00006 + GDP (R06128, EC 2.4.1.131). Catalysed by alpha-1,2-mannosyltransferase: 115997903.
8) (GlcNAc)2 (Man)5 (PP-Dol)1 <=> (GlcNAc)2 (Man)6 (PP-Dol)1. Dolichyl phosphate D-mannose + G00006 <=> Dolichyl phosphate + G10595 (R06258, EC 2.4.1.258). Catalysed by alpha-1,3-mannosyltransferase: 116014836.
9) (GlcNAc)2 (Man)6 (PP-Dol)1 <=> (GlcNAc)2 (Man)7 (PP-Dol)1. Dolichyl phosphate D-mannose + G10595 <=> Dolichyl phosphate + G10596 (R06259, EC 2.4.1.259). Catalysed by alpha-1,2-mannosyltransferase: 116011430.
10) (GlcNAc)2 (Man)7 (PP-Dol)1 <=> (GlcNAc)2 (Man)8 (PP-Dol)1. Dolichyl phosphate D-mannose + G10596 <=> Dolichyl phosphate + G10597 (R06260, EC 2.4.1.260). Catalysed by alpha-1,6-mannosyltransferase: 115997343.

The pathway described above: Metabolic pathways - Ipomoea triloba (trilobed morning glory)
KEGG pathway itr01100
Class: Pathway map
